The Consensus Genome-Scale Metabolic Model of Yeast (hongzhonglu/digital_cell_course): Histidine metabolism
Organism: Saccharomyces cerevisiae S288C
11 reactions and 8 genes.

1. ATP phosphoribosyltransferase (r_0225), EC 2.4.2.17
   ATP + PRPP => 5-phosphoribosyl-ATP + diphosphate  (cytoplasm)
   Genes: HIS1 [YER055C]
   KEGG R01071; MetaNetX MNXR96132

2. phosphoribosyl-ATP pyrophosphatase (r_0910), EC 1.1.1.23, 3.5.4.19, 3.6.1.31
   5-phosphoribosyl-ATP + H2O => 1-(5-phosphoribosyl)-5'-AMP + diphosphate + H+  (cytoplasm)
   Genes: HIS4 [YCL030C]
   KEGG R04035; MetaNetX MNXR103155

3. phosphoribosyl-AMP cyclohydrolase (r_0909), EC 1.1.1.23, 3.5.4.19, 3.6.1.31
   1-(5-phosphoribosyl)-5'-AMP + H2O => 1-(5-phospho-D-ribosyl)-5-[(5-phospho-D-ribosylamino)methylideneamino]imidazole-4-carboxamide  (cytoplasm)
   Genes: HIS4 [YCL030C]
   Evidence: PMID 7049842
   KEGG R04037; MetaNetX MNXR103154

4. 1-(5-phosphoribosyl)-5-[(5-phosphoribosylamino)methylideneamino)imidazole-4-carboxamide isomerase (r_0007), EC 5.3.1.16
   1-(5-phospho-D-ribosyl)-5-[(5-phospho-D-ribosylamino)methylideneamino]imidazole-4-carboxamide => 5-[(5-phospho-1-deoxy-D-ribulos-1-ylamino)methylideneamino]-1-(5-phospho-D-ribosyl)imidazole-4-carboxamide  (cytoplasm)
   Genes: HIS6 [YIL020C]
   KEGG R04640; MetaNetX MNXR103169

5. Imidazole-glycerol-3-phosphate synthase (r_0563), EC 2.4.2.-, 4.1.3.-
   5-[(5-phospho-1-deoxy-D-ribulos-1-ylamino)methylideneamino]-1-(5-phospho-D-ribosyl)imidazole-4-carboxamide + L-glutamine => AICAR + D-erythro-1-(imidazol-4-yl)glycerol 3-phosphate + H+ + L-glutamate  (cytoplasm)
   Genes: HIS7 [YBR248C]
   KEGG R04558; MetaNetX MNXR100811

6. imidazoleglycerol-phosphate dehydratase (r_0564), EC 4.2.1.19
   D-erythro-1-(imidazol-4-yl)glycerol 3-phosphate => 3-(imidazol-4-yl)-2-oxopropyl dihydrogen phosphate + H2O  (cytoplasm)
   Genes: HIS3 [YOR202W]
   KEGG R03457; MetaNetX MNXR100813

7. histidinol-phosphate transaminase (r_0538), EC 2.6.1.9
   3-(imidazol-4-yl)-2-oxopropyl dihydrogen phosphate + L-glutamate => 2-oxoglutarate + L-histidinol phosphate  (cytoplasm)
   Genes: HIS5 [YIL116W]
   KEGG R03243; MetaNetX MNXR95852

8. histidinol-phosphatase (r_0537), EC 3.1.3.15
   H2O + L-histidinol phosphate => L-histidinol + phosphate  (cytoplasm)
   Genes: HIS2 [YFR025C]
   KEGG R03013; MetaNetX MNXR100642

9. histidinol dehydrogenase (r_0536), EC 1.1.1.23, 3.5.4.19, 3.6.1.31
   H2O + L-histidinol + 2 NAD => 3 H+ + L-histidine + 2 NADH  (cytoplasm)
   Genes: HIS4 [YCL030C]
   KEGG R01158; MetaNetX MNXR100587

10. raffinose invertase (r_4042)
   H2O + raffinose => D-fructose + melibiose  (extracellular)
   Evidence: PMID 4967422
   KEGG R02410; MetaNetX MNXR103420
   Note: model.S(612,2007) curated (PR #222)

11. S-adenosyl-L-methionine:carnosine N-methyltransferase (r_4312), EC 2.1.1.22
   S-adenosyl-L-methionine + carnosine <=> H+ + S-adenosyl-L-homocysteine + anserine  (cytoplasm)
   Genes: YNL092W
   KEGG R02144; MetaNetX MNXR107333
   Note: added after new annotation (PR #142)

Genes: HIS6, HIS1, HIS4, HIS2, HIS5, HIS7, HIS3, YNL092W